model_alt (HerbertYao/algal-pcFBA): Reactions with no subsystem (part 24 of 25)
Organism: Chlamydomonas reinhardtii
8829 reactions and 77 genes.

8254. enzymeForm_TAGAH18111Z18111Z1819Z_cplx_x(369)
   1.09249 cplx_x(369) -> enzyme_TAGAH18111Z18111Z1819Z  (cytosol)

8255. enzymeForm_TAGAH18111Z18111Z1819Z_rev_cplx_x(369)
   1.09249 cplx_x(369) -> enzyme_TAGAH18111Z18111Z1819Z_rev  (cytosol)

8256. enzymeForm_TAGAH18111Z18111Z1819Z_cplx_x(370)
   0.432573 cplx_x(370) -> enzyme_TAGAH18111Z18111Z1819Z  (cytosol)

8257. enzymeForm_TAGAH18111Z18111Z1819Z_rev_cplx_x(370)
   0.432573 cplx_x(370) -> enzyme_TAGAH18111Z18111Z1819Z_rev  (cytosol)

8258. enzymeForm_TAGAH18111Z18111Z1819Z_cplx_x(372)
   0.80914 cplx_x(372) -> enzyme_TAGAH18111Z18111Z1819Z  (cytosol)

8259. enzymeForm_TAGAH18111Z18111Z1819Z_rev_cplx_x(372)
   0.80914 cplx_x(372) -> enzyme_TAGAH18111Z18111Z1819Z_rev  (cytosol)

8260. enzymeForm_TAGAH18111Z18111Z1819Z_cplx_x(375)
   0.601969 cplx_x(375) -> enzyme_TAGAH18111Z18111Z1819Z  (cytosol)

8261. enzymeForm_TAGAH18111Z18111Z1819Z_rev_cplx_x(375)
   0.601969 cplx_x(375) -> enzyme_TAGAH18111Z18111Z1819Z_rev  (cytosol)

8262. enzymeForm_TAGAH18111Z18111Z1819Z_cplx_x(374)
   1.11825 cplx_x(374) -> enzyme_TAGAH18111Z18111Z1819Z  (cytosol)

8263. enzymeForm_TAGAH18111Z18111Z1819Z_rev_cplx_x(374)
   1.11825 cplx_x(374) -> enzyme_TAGAH18111Z18111Z1819Z_rev  (cytosol)

8264. enzymeForm_TAGAH18111Z18111Z1819Z_cplx_x(378)
   1.13254 cplx_x(378) -> enzyme_TAGAH18111Z18111Z1819Z  (cytosol)

8265. enzymeForm_TAGAH18111Z18111Z1819Z_rev_cplx_x(378)
   1.13254 cplx_x(378) -> enzyme_TAGAH18111Z18111Z1819Z_rev  (cytosol)

8266. enzymeForm_TAGAH18111Z18111Z1819Z_cplx_x(379)
   0.788865 cplx_x(379) -> enzyme_TAGAH18111Z18111Z1819Z  (cytosol)

8267. enzymeForm_TAGAH18111Z18111Z1819Z_rev_cplx_x(379)
   0.788865 cplx_x(379) -> enzyme_TAGAH18111Z18111Z1819Z_rev  (cytosol)

8268. enzymeForm_TAGAH18111Z18111Z1819Z_cplx_x(371)
   0.689876 cplx_x(371) -> enzyme_TAGAH18111Z18111Z1819Z  (cytosol)

8269. enzymeForm_TAGAH18111Z18111Z1819Z_rev_cplx_x(371)
   0.689876 cplx_x(371) -> enzyme_TAGAH18111Z18111Z1819Z_rev  (cytosol)

8270. enzymeForm_TAGAH18111Z18111Z1835Z9Z12Z_cplx_x(366)
   2.20411 cplx_x(366) -> enzyme_TAGAH18111Z18111Z1835Z9Z12Z  (cytosol)

8271. enzymeForm_TAGAH18111Z18111Z1835Z9Z12Z_rev_cplx_x(366)
   2.20411 cplx_x(366) -> enzyme_TAGAH18111Z18111Z1835Z9Z12Z_rev  (cytosol)

8272. enzymeForm_TAGAH18111Z18111Z1835Z9Z12Z_cplx_x(367)
   0.627151 cplx_x(367) -> enzyme_TAGAH18111Z18111Z1835Z9Z12Z  (cytosol)

8273. enzymeForm_TAGAH18111Z18111Z1835Z9Z12Z_rev_cplx_x(367)
   0.627151 cplx_x(367) -> enzyme_TAGAH18111Z18111Z1835Z9Z12Z_rev  (cytosol)

8274. enzymeForm_TAGAH18111Z18111Z1835Z9Z12Z_cplx_x(376)
   1.32783 cplx_x(376) -> enzyme_TAGAH18111Z18111Z1835Z9Z12Z  (cytosol)

8275. enzymeForm_TAGAH18111Z18111Z1835Z9Z12Z_rev_cplx_x(376)
   1.32783 cplx_x(376) -> enzyme_TAGAH18111Z18111Z1835Z9Z12Z_rev  (cytosol)

8276. enzymeForm_TAGAH18111Z18111Z1835Z9Z12Z_cplx_x(377)
   1.38088 cplx_x(377) -> enzyme_TAGAH18111Z18111Z1835Z9Z12Z  (cytosol)

8277. enzymeForm_TAGAH18111Z18111Z1835Z9Z12Z_rev_cplx_x(377)
   1.38088 cplx_x(377) -> enzyme_TAGAH18111Z18111Z1835Z9Z12Z_rev  (cytosol)

8278. enzymeForm_TAGAH18111Z18111Z1835Z9Z12Z_cplx_x(373)
   1.12594 cplx_x(373) -> enzyme_TAGAH18111Z18111Z1835Z9Z12Z  (cytosol)

8279. enzymeForm_TAGAH18111Z18111Z1835Z9Z12Z_rev_cplx_x(373)
   1.12594 cplx_x(373) -> enzyme_TAGAH18111Z18111Z1835Z9Z12Z_rev  (cytosol)

8280. enzymeForm_TAGAH18111Z18111Z1835Z9Z12Z_cplx_x(368)
   0.71642 cplx_x(368) -> enzyme_TAGAH18111Z18111Z1835Z9Z12Z  (cytosol)

8281. enzymeForm_TAGAH18111Z18111Z1835Z9Z12Z_rev_cplx_x(368)
   0.71642 cplx_x(368) -> enzyme_TAGAH18111Z18111Z1835Z9Z12Z_rev  (cytosol)

8282. enzymeForm_TAGAH18111Z18111Z1835Z9Z12Z_cplx_x(369)
   1.09249 cplx_x(369) -> enzyme_TAGAH18111Z18111Z1835Z9Z12Z  (cytosol)

8283. enzymeForm_TAGAH18111Z18111Z1835Z9Z12Z_rev_cplx_x(369)
   1.09249 cplx_x(369) -> enzyme_TAGAH18111Z18111Z1835Z9Z12Z_rev  (cytosol)

8284. enzymeForm_TAGAH18111Z18111Z1835Z9Z12Z_cplx_x(370)
   0.432573 cplx_x(370) -> enzyme_TAGAH18111Z18111Z1835Z9Z12Z  (cytosol)

8285. enzymeForm_TAGAH18111Z18111Z1835Z9Z12Z_rev_cplx_x(370)
   0.432573 cplx_x(370) -> enzyme_TAGAH18111Z18111Z1835Z9Z12Z_rev  (cytosol)

8286. enzymeForm_TAGAH18111Z18111Z1835Z9Z12Z_cplx_x(372)
   0.80914 cplx_x(372) -> enzyme_TAGAH18111Z18111Z1835Z9Z12Z  (cytosol)

8287. enzymeForm_TAGAH18111Z18111Z1835Z9Z12Z_rev_cplx_x(372)
   0.80914 cplx_x(372) -> enzyme_TAGAH18111Z18111Z1835Z9Z12Z_rev  (cytosol)

8288. enzymeForm_TAGAH18111Z18111Z1835Z9Z12Z_cplx_x(375)
   0.601969 cplx_x(375) -> enzyme_TAGAH18111Z18111Z1835Z9Z12Z  (cytosol)

8289. enzymeForm_TAGAH18111Z18111Z1835Z9Z12Z_rev_cplx_x(375)
   0.601969 cplx_x(375) -> enzyme_TAGAH18111Z18111Z1835Z9Z12Z_rev  (cytosol)

8290. enzymeForm_TAGAH18111Z18111Z1835Z9Z12Z_cplx_x(374)
   1.11825 cplx_x(374) -> enzyme_TAGAH18111Z18111Z1835Z9Z12Z  (cytosol)

8291. enzymeForm_TAGAH18111Z18111Z1835Z9Z12Z_rev_cplx_x(374)
   1.11825 cplx_x(374) -> enzyme_TAGAH18111Z18111Z1835Z9Z12Z_rev  (cytosol)

8292. enzymeForm_TAGAH18111Z18111Z1835Z9Z12Z_cplx_x(378)
   1.13254 cplx_x(378) -> enzyme_TAGAH18111Z18111Z1835Z9Z12Z  (cytosol)

8293. enzymeForm_TAGAH18111Z18111Z1835Z9Z12Z_rev_cplx_x(378)
   1.13254 cplx_x(378) -> enzyme_TAGAH18111Z18111Z1835Z9Z12Z_rev  (cytosol)

8294. enzymeForm_TAGAH18111Z18111Z1835Z9Z12Z_cplx_x(379)
   0.788865 cplx_x(379) -> enzyme_TAGAH18111Z18111Z1835Z9Z12Z  (cytosol)

8295. enzymeForm_TAGAH18111Z18111Z1835Z9Z12Z_rev_cplx_x(379)
   0.788865 cplx_x(379) -> enzyme_TAGAH18111Z18111Z1835Z9Z12Z_rev  (cytosol)

8296. enzymeForm_TAGAH18111Z18111Z1835Z9Z12Z_cplx_x(371)
   0.689876 cplx_x(371) -> enzyme_TAGAH18111Z18111Z1835Z9Z12Z  (cytosol)

8297. enzymeForm_TAGAH18111Z18111Z1835Z9Z12Z_rev_cplx_x(371)
   0.689876 cplx_x(371) -> enzyme_TAGAH18111Z18111Z1835Z9Z12Z_rev  (cytosol)

8298. enzymeForm_TAGAH18111Z18111Z1845Z9Z12Z15Z_cplx_x(366)
   2.20411 cplx_x(366) -> enzyme_TAGAH18111Z18111Z1845Z9Z12Z15Z  (cytosol)

8299. enzymeForm_TAGAH18111Z18111Z1845Z9Z12Z15Z_rev_cplx_x(366)
   2.20411 cplx_x(366) -> enzyme_TAGAH18111Z18111Z1845Z9Z12Z15Z_rev  (cytosol)

8300. enzymeForm_TAGAH18111Z18111Z1845Z9Z12Z15Z_cplx_x(367)
   0.627151 cplx_x(367) -> enzyme_TAGAH18111Z18111Z1845Z9Z12Z15Z  (cytosol)

8301. enzymeForm_TAGAH18111Z18111Z1845Z9Z12Z15Z_rev_cplx_x(367)
   0.627151 cplx_x(367) -> enzyme_TAGAH18111Z18111Z1845Z9Z12Z15Z_rev  (cytosol)

8302. enzymeForm_TAGAH18111Z18111Z1845Z9Z12Z15Z_cplx_x(376)
   1.32783 cplx_x(376) -> enzyme_TAGAH18111Z18111Z1845Z9Z12Z15Z  (cytosol)

8303. enzymeForm_TAGAH18111Z18111Z1845Z9Z12Z15Z_rev_cplx_x(376)
   1.32783 cplx_x(376) -> enzyme_TAGAH18111Z18111Z1845Z9Z12Z15Z_rev  (cytosol)

8304. enzymeForm_TAGAH18111Z18111Z1845Z9Z12Z15Z_cplx_x(377)
   1.38088 cplx_x(377) -> enzyme_TAGAH18111Z18111Z1845Z9Z12Z15Z  (cytosol)

8305. enzymeForm_TAGAH18111Z18111Z1845Z9Z12Z15Z_rev_cplx_x(377)
   1.38088 cplx_x(377) -> enzyme_TAGAH18111Z18111Z1845Z9Z12Z15Z_rev  (cytosol)

8306. enzymeForm_TAGAH18111Z18111Z1845Z9Z12Z15Z_cplx_x(373)
   1.12594 cplx_x(373) -> enzyme_TAGAH18111Z18111Z1845Z9Z12Z15Z  (cytosol)

8307. enzymeForm_TAGAH18111Z18111Z1845Z9Z12Z15Z_rev_cplx_x(373)
   1.12594 cplx_x(373) -> enzyme_TAGAH18111Z18111Z1845Z9Z12Z15Z_rev  (cytosol)

8308. enzymeForm_TAGAH18111Z18111Z1845Z9Z12Z15Z_cplx_x(368)
   0.71642 cplx_x(368) -> enzyme_TAGAH18111Z18111Z1845Z9Z12Z15Z  (cytosol)

8309. enzymeForm_TAGAH18111Z18111Z1845Z9Z12Z15Z_rev_cplx_x(368)
   0.71642 cplx_x(368) -> enzyme_TAGAH18111Z18111Z1845Z9Z12Z15Z_rev  (cytosol)

8310. enzymeForm_TAGAH18111Z18111Z1845Z9Z12Z15Z_cplx_x(369)
   1.09249 cplx_x(369) -> enzyme_TAGAH18111Z18111Z1845Z9Z12Z15Z  (cytosol)

8311. enzymeForm_TAGAH18111Z18111Z1845Z9Z12Z15Z_rev_cplx_x(369)
   1.09249 cplx_x(369) -> enzyme_TAGAH18111Z18111Z1845Z9Z12Z15Z_rev  (cytosol)

8312. enzymeForm_TAGAH18111Z18111Z1845Z9Z12Z15Z_cplx_x(370)
   0.432573 cplx_x(370) -> enzyme_TAGAH18111Z18111Z1845Z9Z12Z15Z  (cytosol)

8313. enzymeForm_TAGAH18111Z18111Z1845Z9Z12Z15Z_rev_cplx_x(370)
   0.432573 cplx_x(370) -> enzyme_TAGAH18111Z18111Z1845Z9Z12Z15Z_rev  (cytosol)

8314. enzymeForm_TAGAH18111Z18111Z1845Z9Z12Z15Z_cplx_x(372)
   0.80914 cplx_x(372) -> enzyme_TAGAH18111Z18111Z1845Z9Z12Z15Z  (cytosol)

8315. enzymeForm_TAGAH18111Z18111Z1845Z9Z12Z15Z_rev_cplx_x(372)
   0.80914 cplx_x(372) -> enzyme_TAGAH18111Z18111Z1845Z9Z12Z15Z_rev  (cytosol)

8316. enzymeForm_TAGAH18111Z18111Z1845Z9Z12Z15Z_cplx_x(375)
   0.601969 cplx_x(375) -> enzyme_TAGAH18111Z18111Z1845Z9Z12Z15Z  (cytosol)

8317. enzymeForm_TAGAH18111Z18111Z1845Z9Z12Z15Z_rev_cplx_x(375)
   0.601969 cplx_x(375) -> enzyme_TAGAH18111Z18111Z1845Z9Z12Z15Z_rev  (cytosol)

8318. enzymeForm_TAGAH18111Z18111Z1845Z9Z12Z15Z_cplx_x(374)
   1.11825 cplx_x(374) -> enzyme_TAGAH18111Z18111Z1845Z9Z12Z15Z  (cytosol)

8319. enzymeForm_TAGAH18111Z18111Z1845Z9Z12Z15Z_rev_cplx_x(374)
   1.11825 cplx_x(374) -> enzyme_TAGAH18111Z18111Z1845Z9Z12Z15Z_rev  (cytosol)

8320. enzymeForm_TAGAH18111Z18111Z1845Z9Z12Z15Z_cplx_x(378)
   1.13254 cplx_x(378) -> enzyme_TAGAH18111Z18111Z1845Z9Z12Z15Z  (cytosol)

8321. enzymeForm_TAGAH18111Z18111Z1845Z9Z12Z15Z_rev_cplx_x(378)
   1.13254 cplx_x(378) -> enzyme_TAGAH18111Z18111Z1845Z9Z12Z15Z_rev  (cytosol)

8322. enzymeForm_TAGAH18111Z18111Z1845Z9Z12Z15Z_cplx_x(379)
   0.788865 cplx_x(379) -> enzyme_TAGAH18111Z18111Z1845Z9Z12Z15Z  (cytosol)

8323. enzymeForm_TAGAH18111Z18111Z1845Z9Z12Z15Z_rev_cplx_x(379)
   0.788865 cplx_x(379) -> enzyme_TAGAH18111Z18111Z1845Z9Z12Z15Z_rev  (cytosol)

8324. enzymeForm_TAGAH18111Z18111Z1845Z9Z12Z15Z_cplx_x(371)
   0.689876 cplx_x(371) -> enzyme_TAGAH18111Z18111Z1845Z9Z12Z15Z  (cytosol)

8325. enzymeForm_TAGAH18111Z18111Z1845Z9Z12Z15Z_rev_cplx_x(371)
   0.689876 cplx_x(371) -> enzyme_TAGAH18111Z18111Z1845Z9Z12Z15Z_rev  (cytosol)

8326. enzymeForm_TAGAH18111Z1819Z160_cplx_x(366)
   2.20411 cplx_x(366) -> enzyme_TAGAH18111Z1819Z160  (cytosol)

8327. enzymeForm_TAGAH18111Z1819Z160_rev_cplx_x(366)
   2.20411 cplx_x(366) -> enzyme_TAGAH18111Z1819Z160_rev  (cytosol)

8328. enzymeForm_TAGAH18111Z1819Z160_cplx_x(367)
   0.627151 cplx_x(367) -> enzyme_TAGAH18111Z1819Z160  (cytosol)

8329. enzymeForm_TAGAH18111Z1819Z160_rev_cplx_x(367)
   0.627151 cplx_x(367) -> enzyme_TAGAH18111Z1819Z160_rev  (cytosol)

8330. enzymeForm_TAGAH18111Z1819Z160_cplx_x(376)
   1.32783 cplx_x(376) -> enzyme_TAGAH18111Z1819Z160  (cytosol)

8331. enzymeForm_TAGAH18111Z1819Z160_rev_cplx_x(376)
   1.32783 cplx_x(376) -> enzyme_TAGAH18111Z1819Z160_rev  (cytosol)

8332. enzymeForm_TAGAH18111Z1819Z160_cplx_x(377)
   1.38088 cplx_x(377) -> enzyme_TAGAH18111Z1819Z160  (cytosol)

8333. enzymeForm_TAGAH18111Z1819Z160_rev_cplx_x(377)
   1.38088 cplx_x(377) -> enzyme_TAGAH18111Z1819Z160_rev  (cytosol)

8334. enzymeForm_TAGAH18111Z1819Z160_cplx_x(373)
   1.12594 cplx_x(373) -> enzyme_TAGAH18111Z1819Z160  (cytosol)

8335. enzymeForm_TAGAH18111Z1819Z160_rev_cplx_x(373)
   1.12594 cplx_x(373) -> enzyme_TAGAH18111Z1819Z160_rev  (cytosol)

8336. enzymeForm_TAGAH18111Z1819Z160_cplx_x(368)
   0.71642 cplx_x(368) -> enzyme_TAGAH18111Z1819Z160  (cytosol)

8337. enzymeForm_TAGAH18111Z1819Z160_rev_cplx_x(368)
   0.71642 cplx_x(368) -> enzyme_TAGAH18111Z1819Z160_rev  (cytosol)

8338. enzymeForm_TAGAH18111Z1819Z160_cplx_x(369)
   1.09249 cplx_x(369) -> enzyme_TAGAH18111Z1819Z160  (cytosol)

8339. enzymeForm_TAGAH18111Z1819Z160_rev_cplx_x(369)
   1.09249 cplx_x(369) -> enzyme_TAGAH18111Z1819Z160_rev  (cytosol)

8340. enzymeForm_TAGAH18111Z1819Z160_cplx_x(370)
   0.432573 cplx_x(370) -> enzyme_TAGAH18111Z1819Z160  (cytosol)

8341. enzymeForm_TAGAH18111Z1819Z160_rev_cplx_x(370)
   0.432573 cplx_x(370) -> enzyme_TAGAH18111Z1819Z160_rev  (cytosol)

8342. enzymeForm_TAGAH18111Z1819Z160_cplx_x(372)
   0.80914 cplx_x(372) -> enzyme_TAGAH18111Z1819Z160  (cytosol)

8343. enzymeForm_TAGAH18111Z1819Z160_rev_cplx_x(372)
   0.80914 cplx_x(372) -> enzyme_TAGAH18111Z1819Z160_rev  (cytosol)

8344. enzymeForm_TAGAH18111Z1819Z160_cplx_x(375)
   0.601969 cplx_x(375) -> enzyme_TAGAH18111Z1819Z160  (cytosol)

8345. enzymeForm_TAGAH18111Z1819Z160_rev_cplx_x(375)
   0.601969 cplx_x(375) -> enzyme_TAGAH18111Z1819Z160_rev  (cytosol)

8346. enzymeForm_TAGAH18111Z1819Z160_cplx_x(374)
   1.11825 cplx_x(374) -> enzyme_TAGAH18111Z1819Z160  (cytosol)

8347. enzymeForm_TAGAH18111Z1819Z160_rev_cplx_x(374)
   1.11825 cplx_x(374) -> enzyme_TAGAH18111Z1819Z160_rev  (cytosol)

8348. enzymeForm_TAGAH18111Z1819Z160_cplx_x(378)
   1.13254 cplx_x(378) -> enzyme_TAGAH18111Z1819Z160  (cytosol)

8349. enzymeForm_TAGAH18111Z1819Z160_rev_cplx_x(378)
   1.13254 cplx_x(378) -> enzyme_TAGAH18111Z1819Z160_rev  (cytosol)

8350. enzymeForm_TAGAH18111Z1819Z160_cplx_x(379)
   0.788865 cplx_x(379) -> enzyme_TAGAH18111Z1819Z160  (cytosol)

8351. enzymeForm_TAGAH18111Z1819Z160_rev_cplx_x(379)
   0.788865 cplx_x(379) -> enzyme_TAGAH18111Z1819Z160_rev  (cytosol)

8352. enzymeForm_TAGAH18111Z1819Z160_cplx_x(371)
   0.689876 cplx_x(371) -> enzyme_TAGAH18111Z1819Z160  (cytosol)

8353. enzymeForm_TAGAH18111Z1819Z160_rev_cplx_x(371)
   0.689876 cplx_x(371) -> enzyme_TAGAH18111Z1819Z160_rev  (cytosol)

8354. enzymeForm_TAGAH18111Z1819Z180_cplx_x(366)
   2.20411 cplx_x(366) -> enzyme_TAGAH18111Z1819Z180  (cytosol)

8355. enzymeForm_TAGAH18111Z1819Z180_rev_cplx_x(366)
   2.20411 cplx_x(366) -> enzyme_TAGAH18111Z1819Z180_rev  (cytosol)

8356. enzymeForm_TAGAH18111Z1819Z180_cplx_x(367)
   0.627151 cplx_x(367) -> enzyme_TAGAH18111Z1819Z180  (cytosol)

8357. enzymeForm_TAGAH18111Z1819Z180_rev_cplx_x(367)
   0.627151 cplx_x(367) -> enzyme_TAGAH18111Z1819Z180_rev  (cytosol)

8358. enzymeForm_TAGAH18111Z1819Z180_cplx_x(376)
   1.32783 cplx_x(376) -> enzyme_TAGAH18111Z1819Z180  (cytosol)

8359. enzymeForm_TAGAH18111Z1819Z180_rev_cplx_x(376)
   1.32783 cplx_x(376) -> enzyme_TAGAH18111Z1819Z180_rev  (cytosol)

8360. enzymeForm_TAGAH18111Z1819Z180_cplx_x(377)
   1.38088 cplx_x(377) -> enzyme_TAGAH18111Z1819Z180  (cytosol)

8361. enzymeForm_TAGAH18111Z1819Z180_rev_cplx_x(377)
   1.38088 cplx_x(377) -> enzyme_TAGAH18111Z1819Z180_rev  (cytosol)

8362. enzymeForm_TAGAH18111Z1819Z180_cplx_x(373)
   1.12594 cplx_x(373) -> enzyme_TAGAH18111Z1819Z180  (cytosol)

8363. enzymeForm_TAGAH18111Z1819Z180_rev_cplx_x(373)
   1.12594 cplx_x(373) -> enzyme_TAGAH18111Z1819Z180_rev  (cytosol)

8364. enzymeForm_TAGAH18111Z1819Z180_cplx_x(368)
   0.71642 cplx_x(368) -> enzyme_TAGAH18111Z1819Z180  (cytosol)

8365. enzymeForm_TAGAH18111Z1819Z180_rev_cplx_x(368)
   0.71642 cplx_x(368) -> enzyme_TAGAH18111Z1819Z180_rev  (cytosol)

8366. enzymeForm_TAGAH18111Z1819Z180_cplx_x(369)
   1.09249 cplx_x(369) -> enzyme_TAGAH18111Z1819Z180  (cytosol)

8367. enzymeForm_TAGAH18111Z1819Z180_rev_cplx_x(369)
   1.09249 cplx_x(369) -> enzyme_TAGAH18111Z1819Z180_rev  (cytosol)

8368. enzymeForm_TAGAH18111Z1819Z180_cplx_x(370)
   0.432573 cplx_x(370) -> enzyme_TAGAH18111Z1819Z180  (cytosol)

8369. enzymeForm_TAGAH18111Z1819Z180_rev_cplx_x(370)
   0.432573 cplx_x(370) -> enzyme_TAGAH18111Z1819Z180_rev  (cytosol)

8370. enzymeForm_TAGAH18111Z1819Z180_cplx_x(372)
   0.80914 cplx_x(372) -> enzyme_TAGAH18111Z1819Z180  (cytosol)

8371. enzymeForm_TAGAH18111Z1819Z180_rev_cplx_x(372)
   0.80914 cplx_x(372) -> enzyme_TAGAH18111Z1819Z180_rev  (cytosol)

8372. enzymeForm_TAGAH18111Z1819Z180_cplx_x(375)
   0.601969 cplx_x(375) -> enzyme_TAGAH18111Z1819Z180  (cytosol)

8373. enzymeForm_TAGAH18111Z1819Z180_rev_cplx_x(375)
   0.601969 cplx_x(375) -> enzyme_TAGAH18111Z1819Z180_rev  (cytosol)

8374. enzymeForm_TAGAH18111Z1819Z180_cplx_x(374)
   1.11825 cplx_x(374) -> enzyme_TAGAH18111Z1819Z180  (cytosol)

8375. enzymeForm_TAGAH18111Z1819Z180_rev_cplx_x(374)
   1.11825 cplx_x(374) -> enzyme_TAGAH18111Z1819Z180_rev  (cytosol)

8376. enzymeForm_TAGAH18111Z1819Z180_cplx_x(378)
   1.13254 cplx_x(378) -> enzyme_TAGAH18111Z1819Z180  (cytosol)

8377. enzymeForm_TAGAH18111Z1819Z180_rev_cplx_x(378)
   1.13254 cplx_x(378) -> enzyme_TAGAH18111Z1819Z180_rev  (cytosol)

8378. enzymeForm_TAGAH18111Z1819Z180_cplx_x(379)
   0.788865 cplx_x(379) -> enzyme_TAGAH18111Z1819Z180  (cytosol)

8379. enzymeForm_TAGAH18111Z1819Z180_rev_cplx_x(379)
   0.788865 cplx_x(379) -> enzyme_TAGAH18111Z1819Z180_rev  (cytosol)

8380. enzymeForm_TAGAH18111Z1819Z180_cplx_x(371)
   0.689876 cplx_x(371) -> enzyme_TAGAH18111Z1819Z180  (cytosol)

8381. enzymeForm_TAGAH18111Z1819Z180_rev_cplx_x(371)
   0.689876 cplx_x(371) -> enzyme_TAGAH18111Z1819Z180_rev  (cytosol)

8382. enzymeForm_TAGAH18111Z1819Z18111Z_cplx_x(366)
   2.20411 cplx_x(366) -> enzyme_TAGAH18111Z1819Z18111Z  (cytosol)

8383. enzymeForm_TAGAH18111Z1819Z18111Z_rev_cplx_x(366)
   2.20411 cplx_x(366) -> enzyme_TAGAH18111Z1819Z18111Z_rev  (cytosol)

8384. enzymeForm_TAGAH18111Z1819Z18111Z_cplx_x(367)
   0.627151 cplx_x(367) -> enzyme_TAGAH18111Z1819Z18111Z  (cytosol)

8385. enzymeForm_TAGAH18111Z1819Z18111Z_rev_cplx_x(367)
   0.627151 cplx_x(367) -> enzyme_TAGAH18111Z1819Z18111Z_rev  (cytosol)

8386. enzymeForm_TAGAH18111Z1819Z18111Z_cplx_x(376)
   1.32783 cplx_x(376) -> enzyme_TAGAH18111Z1819Z18111Z  (cytosol)

8387. enzymeForm_TAGAH18111Z1819Z18111Z_rev_cplx_x(376)
   1.32783 cplx_x(376) -> enzyme_TAGAH18111Z1819Z18111Z_rev  (cytosol)

8388. enzymeForm_TAGAH18111Z1819Z18111Z_cplx_x(377)
   1.38088 cplx_x(377) -> enzyme_TAGAH18111Z1819Z18111Z  (cytosol)

8389. enzymeForm_TAGAH18111Z1819Z18111Z_rev_cplx_x(377)
   1.38088 cplx_x(377) -> enzyme_TAGAH18111Z1819Z18111Z_rev  (cytosol)

8390. enzymeForm_TAGAH18111Z1819Z18111Z_cplx_x(373)
   1.12594 cplx_x(373) -> enzyme_TAGAH18111Z1819Z18111Z  (cytosol)

8391. enzymeForm_TAGAH18111Z1819Z18111Z_rev_cplx_x(373)
   1.12594 cplx_x(373) -> enzyme_TAGAH18111Z1819Z18111Z_rev  (cytosol)

8392. enzymeForm_TAGAH18111Z1819Z18111Z_cplx_x(368)
   0.71642 cplx_x(368) -> enzyme_TAGAH18111Z1819Z18111Z  (cytosol)

8393. enzymeForm_TAGAH18111Z1819Z18111Z_rev_cplx_x(368)
   0.71642 cplx_x(368) -> enzyme_TAGAH18111Z1819Z18111Z_rev  (cytosol)

8394. enzymeForm_TAGAH18111Z1819Z18111Z_cplx_x(369)
   1.09249 cplx_x(369) -> enzyme_TAGAH18111Z1819Z18111Z  (cytosol)

8395. enzymeForm_TAGAH18111Z1819Z18111Z_rev_cplx_x(369)
   1.09249 cplx_x(369) -> enzyme_TAGAH18111Z1819Z18111Z_rev  (cytosol)

8396. enzymeForm_TAGAH18111Z1819Z18111Z_cplx_x(370)
   0.432573 cplx_x(370) -> enzyme_TAGAH18111Z1819Z18111Z  (cytosol)

8397. enzymeForm_TAGAH18111Z1819Z18111Z_rev_cplx_x(370)
   0.432573 cplx_x(370) -> enzyme_TAGAH18111Z1819Z18111Z_rev  (cytosol)

8398. enzymeForm_TAGAH18111Z1819Z18111Z_cplx_x(372)
   0.80914 cplx_x(372) -> enzyme_TAGAH18111Z1819Z18111Z  (cytosol)

8399. enzymeForm_TAGAH18111Z1819Z18111Z_rev_cplx_x(372)
   0.80914 cplx_x(372) -> enzyme_TAGAH18111Z1819Z18111Z_rev  (cytosol)

8400. enzymeForm_TAGAH18111Z1819Z18111Z_cplx_x(375)
   0.601969 cplx_x(375) -> enzyme_TAGAH18111Z1819Z18111Z  (cytosol)

8401. enzymeForm_TAGAH18111Z1819Z18111Z_rev_cplx_x(375)
   0.601969 cplx_x(375) -> enzyme_TAGAH18111Z1819Z18111Z_rev  (cytosol)

8402. enzymeForm_TAGAH18111Z1819Z18111Z_cplx_x(374)
   1.11825 cplx_x(374) -> enzyme_TAGAH18111Z1819Z18111Z  (cytosol)

8403. enzymeForm_TAGAH18111Z1819Z18111Z_rev_cplx_x(374)
   1.11825 cplx_x(374) -> enzyme_TAGAH18111Z1819Z18111Z_rev  (cytosol)

8404. enzymeForm_TAGAH18111Z1819Z18111Z_cplx_x(378)
   1.13254 cplx_x(378) -> enzyme_TAGAH18111Z1819Z18111Z  (cytosol)

8405. enzymeForm_TAGAH18111Z1819Z18111Z_rev_cplx_x(378)
   1.13254 cplx_x(378) -> enzyme_TAGAH18111Z1819Z18111Z_rev  (cytosol)

8406. enzymeForm_TAGAH18111Z1819Z18111Z_cplx_x(379)
   0.788865 cplx_x(379) -> enzyme_TAGAH18111Z1819Z18111Z  (cytosol)

8407. enzymeForm_TAGAH18111Z1819Z18111Z_rev_cplx_x(379)
   0.788865 cplx_x(379) -> enzyme_TAGAH18111Z1819Z18111Z_rev  (cytosol)

8408. enzymeForm_TAGAH18111Z1819Z18111Z_cplx_x(371)
   0.689876 cplx_x(371) -> enzyme_TAGAH18111Z1819Z18111Z  (cytosol)

8409. enzymeForm_TAGAH18111Z1819Z18111Z_rev_cplx_x(371)
   0.689876 cplx_x(371) -> enzyme_TAGAH18111Z1819Z18111Z_rev  (cytosol)

8410. enzymeForm_TAGAH18111Z1819Z1819Z_cplx_x(366)
   2.20411 cplx_x(366) -> enzyme_TAGAH18111Z1819Z1819Z  (cytosol)

8411. enzymeForm_TAGAH18111Z1819Z1819Z_rev_cplx_x(366)
   2.20411 cplx_x(366) -> enzyme_TAGAH18111Z1819Z1819Z_rev  (cytosol)

8412. enzymeForm_TAGAH18111Z1819Z1819Z_cplx_x(367)
   0.627151 cplx_x(367) -> enzyme_TAGAH18111Z1819Z1819Z  (cytosol)

8413. enzymeForm_TAGAH18111Z1819Z1819Z_rev_cplx_x(367)
   0.627151 cplx_x(367) -> enzyme_TAGAH18111Z1819Z1819Z_rev  (cytosol)

8414. enzymeForm_TAGAH18111Z1819Z1819Z_cplx_x(376)
   1.32783 cplx_x(376) -> enzyme_TAGAH18111Z1819Z1819Z  (cytosol)

8415. enzymeForm_TAGAH18111Z1819Z1819Z_rev_cplx_x(376)
   1.32783 cplx_x(376) -> enzyme_TAGAH18111Z1819Z1819Z_rev  (cytosol)

8416. enzymeForm_TAGAH18111Z1819Z1819Z_cplx_x(377)
   1.38088 cplx_x(377) -> enzyme_TAGAH18111Z1819Z1819Z  (cytosol)

8417. enzymeForm_TAGAH18111Z1819Z1819Z_rev_cplx_x(377)
   1.38088 cplx_x(377) -> enzyme_TAGAH18111Z1819Z1819Z_rev  (cytosol)

8418. enzymeForm_TAGAH18111Z1819Z1819Z_cplx_x(373)
   1.12594 cplx_x(373) -> enzyme_TAGAH18111Z1819Z1819Z  (cytosol)

8419. enzymeForm_TAGAH18111Z1819Z1819Z_rev_cplx_x(373)
   1.12594 cplx_x(373) -> enzyme_TAGAH18111Z1819Z1819Z_rev  (cytosol)

8420. enzymeForm_TAGAH18111Z1819Z1819Z_cplx_x(368)
   0.71642 cplx_x(368) -> enzyme_TAGAH18111Z1819Z1819Z  (cytosol)

8421. enzymeForm_TAGAH18111Z1819Z1819Z_rev_cplx_x(368)
   0.71642 cplx_x(368) -> enzyme_TAGAH18111Z1819Z1819Z_rev  (cytosol)

8422. enzymeForm_TAGAH18111Z1819Z1819Z_cplx_x(369)
   1.09249 cplx_x(369) -> enzyme_TAGAH18111Z1819Z1819Z  (cytosol)

8423. enzymeForm_TAGAH18111Z1819Z1819Z_rev_cplx_x(369)
   1.09249 cplx_x(369) -> enzyme_TAGAH18111Z1819Z1819Z_rev  (cytosol)

8424. enzymeForm_TAGAH18111Z1819Z1819Z_cplx_x(370)
   0.432573 cplx_x(370) -> enzyme_TAGAH18111Z1819Z1819Z  (cytosol)

8425. enzymeForm_TAGAH18111Z1819Z1819Z_rev_cplx_x(370)
   0.432573 cplx_x(370) -> enzyme_TAGAH18111Z1819Z1819Z_rev  (cytosol)

8426. enzymeForm_TAGAH18111Z1819Z1819Z_cplx_x(372)
   0.80914 cplx_x(372) -> enzyme_TAGAH18111Z1819Z1819Z  (cytosol)

8427. enzymeForm_TAGAH18111Z1819Z1819Z_rev_cplx_x(372)
   0.80914 cplx_x(372) -> enzyme_TAGAH18111Z1819Z1819Z_rev  (cytosol)

8428. enzymeForm_TAGAH18111Z1819Z1819Z_cplx_x(375)
   0.601969 cplx_x(375) -> enzyme_TAGAH18111Z1819Z1819Z  (cytosol)

8429. enzymeForm_TAGAH18111Z1819Z1819Z_rev_cplx_x(375)
   0.601969 cplx_x(375) -> enzyme_TAGAH18111Z1819Z1819Z_rev  (cytosol)

8430. enzymeForm_TAGAH18111Z1819Z1819Z_cplx_x(374)
   1.11825 cplx_x(374) -> enzyme_TAGAH18111Z1819Z1819Z  (cytosol)

8431. enzymeForm_TAGAH18111Z1819Z1819Z_rev_cplx_x(374)
   1.11825 cplx_x(374) -> enzyme_TAGAH18111Z1819Z1819Z_rev  (cytosol)

8432. enzymeForm_TAGAH18111Z1819Z1819Z_cplx_x(378)
   1.13254 cplx_x(378) -> enzyme_TAGAH18111Z1819Z1819Z  (cytosol)

8433. enzymeForm_TAGAH18111Z1819Z1819Z_rev_cplx_x(378)
   1.13254 cplx_x(378) -> enzyme_TAGAH18111Z1819Z1819Z_rev  (cytosol)

8434. enzymeForm_TAGAH18111Z1819Z1819Z_cplx_x(379)
   0.788865 cplx_x(379) -> enzyme_TAGAH18111Z1819Z1819Z  (cytosol)

8435. enzymeForm_TAGAH18111Z1819Z1819Z_rev_cplx_x(379)
   0.788865 cplx_x(379) -> enzyme_TAGAH18111Z1819Z1819Z_rev  (cytosol)

8436. enzymeForm_TAGAH18111Z1819Z1819Z_cplx_x(371)
   0.689876 cplx_x(371) -> enzyme_TAGAH18111Z1819Z1819Z  (cytosol)

8437. enzymeForm_TAGAH18111Z1819Z1819Z_rev_cplx_x(371)
   0.689876 cplx_x(371) -> enzyme_TAGAH18111Z1819Z1819Z_rev  (cytosol)

8438. enzymeForm_TAGAH18111Z1819Z1835Z9Z12Z_cplx_x(366)
   2.20411 cplx_x(366) -> enzyme_TAGAH18111Z1819Z1835Z9Z12Z  (cytosol)

8439. enzymeForm_TAGAH18111Z1819Z1835Z9Z12Z_rev_cplx_x(366)
   2.20411 cplx_x(366) -> enzyme_TAGAH18111Z1819Z1835Z9Z12Z_rev  (cytosol)

8440. enzymeForm_TAGAH18111Z1819Z1835Z9Z12Z_cplx_x(367)
   0.627151 cplx_x(367) -> enzyme_TAGAH18111Z1819Z1835Z9Z12Z  (cytosol)

8441. enzymeForm_TAGAH18111Z1819Z1835Z9Z12Z_rev_cplx_x(367)
   0.627151 cplx_x(367) -> enzyme_TAGAH18111Z1819Z1835Z9Z12Z_rev  (cytosol)

8442. enzymeForm_TAGAH18111Z1819Z1835Z9Z12Z_cplx_x(376)
   1.32783 cplx_x(376) -> enzyme_TAGAH18111Z1819Z1835Z9Z12Z  (cytosol)

8443. enzymeForm_TAGAH18111Z1819Z1835Z9Z12Z_rev_cplx_x(376)
   1.32783 cplx_x(376) -> enzyme_TAGAH18111Z1819Z1835Z9Z12Z_rev  (cytosol)

8444. enzymeForm_TAGAH18111Z1819Z1835Z9Z12Z_cplx_x(377)
   1.38088 cplx_x(377) -> enzyme_TAGAH18111Z1819Z1835Z9Z12Z  (cytosol)

8445. enzymeForm_TAGAH18111Z1819Z1835Z9Z12Z_rev_cplx_x(377)
   1.38088 cplx_x(377) -> enzyme_TAGAH18111Z1819Z1835Z9Z12Z_rev  (cytosol)

8446. enzymeForm_TAGAH18111Z1819Z1835Z9Z12Z_cplx_x(373)
   1.12594 cplx_x(373) -> enzyme_TAGAH18111Z1819Z1835Z9Z12Z  (cytosol)

8447. enzymeForm_TAGAH18111Z1819Z1835Z9Z12Z_rev_cplx_x(373)
   1.12594 cplx_x(373) -> enzyme_TAGAH18111Z1819Z1835Z9Z12Z_rev  (cytosol)

8448. enzymeForm_TAGAH18111Z1819Z1835Z9Z12Z_cplx_x(368)
   0.71642 cplx_x(368) -> enzyme_TAGAH18111Z1819Z1835Z9Z12Z  (cytosol)

8449. enzymeForm_TAGAH18111Z1819Z1835Z9Z12Z_rev_cplx_x(368)
   0.71642 cplx_x(368) -> enzyme_TAGAH18111Z1819Z1835Z9Z12Z_rev  (cytosol)

8450. enzymeForm_TAGAH18111Z1819Z1835Z9Z12Z_cplx_x(369)
   1.09249 cplx_x(369) -> enzyme_TAGAH18111Z1819Z1835Z9Z12Z  (cytosol)

8451. enzymeForm_TAGAH18111Z1819Z1835Z9Z12Z_rev_cplx_x(369)
   1.09249 cplx_x(369) -> enzyme_TAGAH18111Z1819Z1835Z9Z12Z_rev  (cytosol)

8452. enzymeForm_TAGAH18111Z1819Z1835Z9Z12Z_cplx_x(370)
   0.432573 cplx_x(370) -> enzyme_TAGAH18111Z1819Z1835Z9Z12Z  (cytosol)

8453. enzymeForm_TAGAH18111Z1819Z1835Z9Z12Z_rev_cplx_x(370)
   0.432573 cplx_x(370) -> enzyme_TAGAH18111Z1819Z1835Z9Z12Z_rev  (cytosol)

8454. enzymeForm_TAGAH18111Z1819Z1835Z9Z12Z_cplx_x(372)
   0.80914 cplx_x(372) -> enzyme_TAGAH18111Z1819Z1835Z9Z12Z  (cytosol)

8455. enzymeForm_TAGAH18111Z1819Z1835Z9Z12Z_rev_cplx_x(372)
   0.80914 cplx_x(372) -> enzyme_TAGAH18111Z1819Z1835Z9Z12Z_rev  (cytosol)

8456. enzymeForm_TAGAH18111Z1819Z1835Z9Z12Z_cplx_x(375)
   0.601969 cplx_x(375) -> enzyme_TAGAH18111Z1819Z1835Z9Z12Z  (cytosol)

8457. enzymeForm_TAGAH18111Z1819Z1835Z9Z12Z_rev_cplx_x(375)
   0.601969 cplx_x(375) -> enzyme_TAGAH18111Z1819Z1835Z9Z12Z_rev  (cytosol)

8458. enzymeForm_TAGAH18111Z1819Z1835Z9Z12Z_cplx_x(374)
   1.11825 cplx_x(374) -> enzyme_TAGAH18111Z1819Z1835Z9Z12Z  (cytosol)

8459. enzymeForm_TAGAH18111Z1819Z1835Z9Z12Z_rev_cplx_x(374)
   1.11825 cplx_x(374) -> enzyme_TAGAH18111Z1819Z1835Z9Z12Z_rev  (cytosol)

8460. enzymeForm_TAGAH18111Z1819Z1835Z9Z12Z_cplx_x(378)
   1.13254 cplx_x(378) -> enzyme_TAGAH18111Z1819Z1835Z9Z12Z  (cytosol)

8461. enzymeForm_TAGAH18111Z1819Z1835Z9Z12Z_rev_cplx_x(378)
   1.13254 cplx_x(378) -> enzyme_TAGAH18111Z1819Z1835Z9Z12Z_rev  (cytosol)

8462. enzymeForm_TAGAH18111Z1819Z1835Z9Z12Z_cplx_x(379)
   0.788865 cplx_x(379) -> enzyme_TAGAH18111Z1819Z1835Z9Z12Z  (cytosol)

8463. enzymeForm_TAGAH18111Z1819Z1835Z9Z12Z_rev_cplx_x(379)
   0.788865 cplx_x(379) -> enzyme_TAGAH18111Z1819Z1835Z9Z12Z_rev  (cytosol)

8464. enzymeForm_TAGAH18111Z1819Z1835Z9Z12Z_cplx_x(371)
   0.689876 cplx_x(371) -> enzyme_TAGAH18111Z1819Z1835Z9Z12Z  (cytosol)

8465. enzymeForm_TAGAH18111Z1819Z1835Z9Z12Z_rev_cplx_x(371)
   0.689876 cplx_x(371) -> enzyme_TAGAH18111Z1819Z1835Z9Z12Z_rev  (cytosol)

8466. enzymeForm_TAGAH18111Z1819Z1845Z9Z12Z15Z_cplx_x(366)
   2.20411 cplx_x(366) -> enzyme_TAGAH18111Z1819Z1845Z9Z12Z15Z  (cytosol)

8467. enzymeForm_TAGAH18111Z1819Z1845Z9Z12Z15Z_rev_cplx_x(366)
   2.20411 cplx_x(366) -> enzyme_TAGAH18111Z1819Z1845Z9Z12Z15Z_rev  (cytosol)

8468. enzymeForm_TAGAH18111Z1819Z1845Z9Z12Z15Z_cplx_x(367)
   0.627151 cplx_x(367) -> enzyme_TAGAH18111Z1819Z1845Z9Z12Z15Z  (cytosol)

8469. enzymeForm_TAGAH18111Z1819Z1845Z9Z12Z15Z_rev_cplx_x(367)
   0.627151 cplx_x(367) -> enzyme_TAGAH18111Z1819Z1845Z9Z12Z15Z_rev  (cytosol)

8470. enzymeForm_TAGAH18111Z1819Z1845Z9Z12Z15Z_cplx_x(376)
   1.32783 cplx_x(376) -> enzyme_TAGAH18111Z1819Z1845Z9Z12Z15Z  (cytosol)

8471. enzymeForm_TAGAH18111Z1819Z1845Z9Z12Z15Z_rev_cplx_x(376)
   1.32783 cplx_x(376) -> enzyme_TAGAH18111Z1819Z1845Z9Z12Z15Z_rev  (cytosol)

8472. enzymeForm_TAGAH18111Z1819Z1845Z9Z12Z15Z_cplx_x(377)
   1.38088 cplx_x(377) -> enzyme_TAGAH18111Z1819Z1845Z9Z12Z15Z  (cytosol)

8473. enzymeForm_TAGAH18111Z1819Z1845Z9Z12Z15Z_rev_cplx_x(377)
   1.38088 cplx_x(377) -> enzyme_TAGAH18111Z1819Z1845Z9Z12Z15Z_rev  (cytosol)

8474. enzymeForm_TAGAH18111Z1819Z1845Z9Z12Z15Z_cplx_x(373)
   1.12594 cplx_x(373) -> enzyme_TAGAH18111Z1819Z1845Z9Z12Z15Z  (cytosol)

8475. enzymeForm_TAGAH18111Z1819Z1845Z9Z12Z15Z_rev_cplx_x(373)
   1.12594 cplx_x(373) -> enzyme_TAGAH18111Z1819Z1845Z9Z12Z15Z_rev  (cytosol)

8476. enzymeForm_TAGAH18111Z1819Z1845Z9Z12Z15Z_cplx_x(368)
   0.71642 cplx_x(368) -> enzyme_TAGAH18111Z1819Z1845Z9Z12Z15Z  (cytosol)

8477. enzymeForm_TAGAH18111Z1819Z1845Z9Z12Z15Z_rev_cplx_x(368)
   0.71642 cplx_x(368) -> enzyme_TAGAH18111Z1819Z1845Z9Z12Z15Z_rev  (cytosol)

8478. enzymeForm_TAGAH18111Z1819Z1845Z9Z12Z15Z_cplx_x(369)
   1.09249 cplx_x(369) -> enzyme_TAGAH18111Z1819Z1845Z9Z12Z15Z  (cytosol)

8479. enzymeForm_TAGAH18111Z1819Z1845Z9Z12Z15Z_rev_cplx_x(369)
   1.09249 cplx_x(369) -> enzyme_TAGAH18111Z1819Z1845Z9Z12Z15Z_rev  (cytosol)

8480. enzymeForm_TAGAH18111Z1819Z1845Z9Z12Z15Z_cplx_x(370)
   0.432573 cplx_x(370) -> enzyme_TAGAH18111Z1819Z1845Z9Z12Z15Z  (cytosol)

8481. enzymeForm_TAGAH18111Z1819Z1845Z9Z12Z15Z_rev_cplx_x(370)
   0.432573 cplx_x(370) -> enzyme_TAGAH18111Z1819Z1845Z9Z12Z15Z_rev  (cytosol)

8482. enzymeForm_TAGAH18111Z1819Z1845Z9Z12Z15Z_cplx_x(372)
   0.80914 cplx_x(372) -> enzyme_TAGAH18111Z1819Z1845Z9Z12Z15Z  (cytosol)

8483. enzymeForm_TAGAH18111Z1819Z1845Z9Z12Z15Z_rev_cplx_x(372)
   0.80914 cplx_x(372) -> enzyme_TAGAH18111Z1819Z1845Z9Z12Z15Z_rev  (cytosol)

8484. enzymeForm_TAGAH18111Z1819Z1845Z9Z12Z15Z_cplx_x(375)
   0.601969 cplx_x(375) -> enzyme_TAGAH18111Z1819Z1845Z9Z12Z15Z  (cytosol)

8485. enzymeForm_TAGAH18111Z1819Z1845Z9Z12Z15Z_rev_cplx_x(375)
   0.601969 cplx_x(375) -> enzyme_TAGAH18111Z1819Z1845Z9Z12Z15Z_rev  (cytosol)

8486. enzymeForm_TAGAH18111Z1819Z1845Z9Z12Z15Z_cplx_x(374)
   1.11825 cplx_x(374) -> enzyme_TAGAH18111Z1819Z1845Z9Z12Z15Z  (cytosol)

8487. enzymeForm_TAGAH18111Z1819Z1845Z9Z12Z15Z_rev_cplx_x(374)
   1.11825 cplx_x(374) -> enzyme_TAGAH18111Z1819Z1845Z9Z12Z15Z_rev  (cytosol)

8488. enzymeForm_TAGAH18111Z1819Z1845Z9Z12Z15Z_cplx_x(378)
   1.13254 cplx_x(378) -> enzyme_TAGAH18111Z1819Z1845Z9Z12Z15Z  (cytosol)

8489. enzymeForm_TAGAH18111Z1819Z1845Z9Z12Z15Z_rev_cplx_x(378)
   1.13254 cplx_x(378) -> enzyme_TAGAH18111Z1819Z1845Z9Z12Z15Z_rev  (cytosol)

8490. enzymeForm_TAGAH18111Z1819Z1845Z9Z12Z15Z_cplx_x(379)
   0.788865 cplx_x(379) -> enzyme_TAGAH18111Z1819Z1845Z9Z12Z15Z  (cytosol)

8491. enzymeForm_TAGAH18111Z1819Z1845Z9Z12Z15Z_rev_cplx_x(379)
   0.788865 cplx_x(379) -> enzyme_TAGAH18111Z1819Z1845Z9Z12Z15Z_rev  (cytosol)

8492. enzymeForm_TAGAH18111Z1819Z1845Z9Z12Z15Z_cplx_x(371)
   0.689876 cplx_x(371) -> enzyme_TAGAH18111Z1819Z1845Z9Z12Z15Z  (cytosol)

8493. enzymeForm_TAGAH18111Z1819Z1845Z9Z12Z15Z_rev_cplx_x(371)
   0.689876 cplx_x(371) -> enzyme_TAGAH18111Z1819Z1845Z9Z12Z15Z_rev  (cytosol)

8494. enzymeForm_TAGAH1819Z18111Z160_cplx_x(366)
   2.20411 cplx_x(366) -> enzyme_TAGAH1819Z18111Z160  (cytosol)

8495. enzymeForm_TAGAH1819Z18111Z160_rev_cplx_x(366)
   2.20411 cplx_x(366) -> enzyme_TAGAH1819Z18111Z160_rev  (cytosol)

8496. enzymeForm_TAGAH1819Z18111Z160_cplx_x(367)
   0.627151 cplx_x(367) -> enzyme_TAGAH1819Z18111Z160  (cytosol)

8497. enzymeForm_TAGAH1819Z18111Z160_rev_cplx_x(367)
   0.627151 cplx_x(367) -> enzyme_TAGAH1819Z18111Z160_rev  (cytosol)

8498. enzymeForm_TAGAH1819Z18111Z160_cplx_x(376)
   1.32783 cplx_x(376) -> enzyme_TAGAH1819Z18111Z160  (cytosol)

8499. enzymeForm_TAGAH1819Z18111Z160_rev_cplx_x(376)
   1.32783 cplx_x(376) -> enzyme_TAGAH1819Z18111Z160_rev  (cytosol)

8500. enzymeForm_TAGAH1819Z18111Z160_cplx_x(377)
   1.38088 cplx_x(377) -> enzyme_TAGAH1819Z18111Z160  (cytosol)

8501. enzymeForm_TAGAH1819Z18111Z160_rev_cplx_x(377)
   1.38088 cplx_x(377) -> enzyme_TAGAH1819Z18111Z160_rev  (cytosol)

8502. enzymeForm_TAGAH1819Z18111Z160_cplx_x(373)
   1.12594 cplx_x(373) -> enzyme_TAGAH1819Z18111Z160  (cytosol)

8503. enzymeForm_TAGAH1819Z18111Z160_rev_cplx_x(373)
   1.12594 cplx_x(373) -> enzyme_TAGAH1819Z18111Z160_rev  (cytosol)

8504. enzymeForm_TAGAH1819Z18111Z160_cplx_x(368)
   0.71642 cplx_x(368) -> enzyme_TAGAH1819Z18111Z160  (cytosol)

8505. enzymeForm_TAGAH1819Z18111Z160_rev_cplx_x(368)
   0.71642 cplx_x(368) -> enzyme_TAGAH1819Z18111Z160_rev  (cytosol)

8506. enzymeForm_TAGAH1819Z18111Z160_cplx_x(369)
   1.09249 cplx_x(369) -> enzyme_TAGAH1819Z18111Z160  (cytosol)

8507. enzymeForm_TAGAH1819Z18111Z160_rev_cplx_x(369)
   1.09249 cplx_x(369) -> enzyme_TAGAH1819Z18111Z160_rev  (cytosol)

8508. enzymeForm_TAGAH1819Z18111Z160_cplx_x(370)
   0.432573 cplx_x(370) -> enzyme_TAGAH1819Z18111Z160  (cytosol)

8509. enzymeForm_TAGAH1819Z18111Z160_rev_cplx_x(370)
   0.432573 cplx_x(370) -> enzyme_TAGAH1819Z18111Z160_rev  (cytosol)

8510. enzymeForm_TAGAH1819Z18111Z160_cplx_x(372)
   0.80914 cplx_x(372) -> enzyme_TAGAH1819Z18111Z160  (cytosol)

8511. enzymeForm_TAGAH1819Z18111Z160_rev_cplx_x(372)
   0.80914 cplx_x(372) -> enzyme_TAGAH1819Z18111Z160_rev  (cytosol)

8512. enzymeForm_TAGAH1819Z18111Z160_cplx_x(375)
   0.601969 cplx_x(375) -> enzyme_TAGAH1819Z18111Z160  (cytosol)

8513. enzymeForm_TAGAH1819Z18111Z160_rev_cplx_x(375)
   0.601969 cplx_x(375) -> enzyme_TAGAH1819Z18111Z160_rev  (cytosol)

8514. enzymeForm_TAGAH1819Z18111Z160_cplx_x(374)
   1.11825 cplx_x(374) -> enzyme_TAGAH1819Z18111Z160  (cytosol)

8515. enzymeForm_TAGAH1819Z18111Z160_rev_cplx_x(374)
   1.11825 cplx_x(374) -> enzyme_TAGAH1819Z18111Z160_rev  (cytosol)

8516. enzymeForm_TAGAH1819Z18111Z160_cplx_x(378)
   1.13254 cplx_x(378) -> enzyme_TAGAH1819Z18111Z160  (cytosol)

8517. enzymeForm_TAGAH1819Z18111Z160_rev_cplx_x(378)
   1.13254 cplx_x(378) -> enzyme_TAGAH1819Z18111Z160_rev  (cytosol)

8518. enzymeForm_TAGAH1819Z18111Z160_cplx_x(379)
   0.788865 cplx_x(379) -> enzyme_TAGAH1819Z18111Z160  (cytosol)

8519. enzymeForm_TAGAH1819Z18111Z160_rev_cplx_x(379)
   0.788865 cplx_x(379) -> enzyme_TAGAH1819Z18111Z160_rev  (cytosol)

8520. enzymeForm_TAGAH1819Z18111Z160_cplx_x(371)
   0.689876 cplx_x(371) -> enzyme_TAGAH1819Z18111Z160  (cytosol)

8521. enzymeForm_TAGAH1819Z18111Z160_rev_cplx_x(371)
   0.689876 cplx_x(371) -> enzyme_TAGAH1819Z18111Z160_rev  (cytosol)

8522. enzymeForm_TAGAH1819Z18111Z180_cplx_x(366)
   2.20411 cplx_x(366) -> enzyme_TAGAH1819Z18111Z180  (cytosol)

8523. enzymeForm_TAGAH1819Z18111Z180_rev_cplx_x(366)
   2.20411 cplx_x(366) -> enzyme_TAGAH1819Z18111Z180_rev  (cytosol)

8524. enzymeForm_TAGAH1819Z18111Z180_cplx_x(367)
   0.627151 cplx_x(367) -> enzyme_TAGAH1819Z18111Z180  (cytosol)

8525. enzymeForm_TAGAH1819Z18111Z180_rev_cplx_x(367)
   0.627151 cplx_x(367) -> enzyme_TAGAH1819Z18111Z180_rev  (cytosol)

8526. enzymeForm_TAGAH1819Z18111Z180_cplx_x(376)
   1.32783 cplx_x(376) -> enzyme_TAGAH1819Z18111Z180  (cytosol)

8527. enzymeForm_TAGAH1819Z18111Z180_rev_cplx_x(376)
   1.32783 cplx_x(376) -> enzyme_TAGAH1819Z18111Z180_rev  (cytosol)

8528. enzymeForm_TAGAH1819Z18111Z180_cplx_x(377)
   1.38088 cplx_x(377) -> enzyme_TAGAH1819Z18111Z180  (cytosol)

8529. enzymeForm_TAGAH1819Z18111Z180_rev_cplx_x(377)
   1.38088 cplx_x(377) -> enzyme_TAGAH1819Z18111Z180_rev  (cytosol)

8530. enzymeForm_TAGAH1819Z18111Z180_cplx_x(373)
   1.12594 cplx_x(373) -> enzyme_TAGAH1819Z18111Z180  (cytosol)

8531. enzymeForm_TAGAH1819Z18111Z180_rev_cplx_x(373)
   1.12594 cplx_x(373) -> enzyme_TAGAH1819Z18111Z180_rev  (cytosol)

8532. enzymeForm_TAGAH1819Z18111Z180_cplx_x(368)
   0.71642 cplx_x(368) -> enzyme_TAGAH1819Z18111Z180  (cytosol)

8533. enzymeForm_TAGAH1819Z18111Z180_rev_cplx_x(368)
   0.71642 cplx_x(368) -> enzyme_TAGAH1819Z18111Z180_rev  (cytosol)

8534. enzymeForm_TAGAH1819Z18111Z180_cplx_x(369)
   1.09249 cplx_x(369) -> enzyme_TAGAH1819Z18111Z180  (cytosol)

8535. enzymeForm_TAGAH1819Z18111Z180_rev_cplx_x(369)
   1.09249 cplx_x(369) -> enzyme_TAGAH1819Z18111Z180_rev  (cytosol)

8536. enzymeForm_TAGAH1819Z18111Z180_cplx_x(370)
   0.432573 cplx_x(370) -> enzyme_TAGAH1819Z18111Z180  (cytosol)

8537. enzymeForm_TAGAH1819Z18111Z180_rev_cplx_x(370)
   0.432573 cplx_x(370) -> enzyme_TAGAH1819Z18111Z180_rev  (cytosol)

8538. enzymeForm_TAGAH1819Z18111Z180_cplx_x(372)
   0.80914 cplx_x(372) -> enzyme_TAGAH1819Z18111Z180  (cytosol)

8539. enzymeForm_TAGAH1819Z18111Z180_rev_cplx_x(372)
   0.80914 cplx_x(372) -> enzyme_TAGAH1819Z18111Z180_rev  (cytosol)

8540. enzymeForm_TAGAH1819Z18111Z180_cplx_x(375)
   0.601969 cplx_x(375) -> enzyme_TAGAH1819Z18111Z180  (cytosol)

8541. enzymeForm_TAGAH1819Z18111Z180_rev_cplx_x(375)
   0.601969 cplx_x(375) -> enzyme_TAGAH1819Z18111Z180_rev  (cytosol)

8542. enzymeForm_TAGAH1819Z18111Z180_cplx_x(374)
   1.11825 cplx_x(374) -> enzyme_TAGAH1819Z18111Z180  (cytosol)

8543. enzymeForm_TAGAH1819Z18111Z180_rev_cplx_x(374)
   1.11825 cplx_x(374) -> enzyme_TAGAH1819Z18111Z180_rev  (cytosol)

8544. enzymeForm_TAGAH1819Z18111Z180_cplx_x(378)
   1.13254 cplx_x(378) -> enzyme_TAGAH1819Z18111Z180  (cytosol)

8545. enzymeForm_TAGAH1819Z18111Z180_rev_cplx_x(378)
   1.13254 cplx_x(378) -> enzyme_TAGAH1819Z18111Z180_rev  (cytosol)

8546. enzymeForm_TAGAH1819Z18111Z180_cplx_x(379)
   0.788865 cplx_x(379) -> enzyme_TAGAH1819Z18111Z180  (cytosol)

8547. enzymeForm_TAGAH1819Z18111Z180_rev_cplx_x(379)
   0.788865 cplx_x(379) -> enzyme_TAGAH1819Z18111Z180_rev  (cytosol)